Drug metabolism in Clostridium bolteae 90A9
Subsystem of AGORA2 Clostridium bolteae 90A9, a genome-scale metabolic model of Clostridium bolteae 90A9, version 2.01. It holds 4 reactions and 2 genes.

reaction | equation | compartment | EC | gene rule | PMID
CAP_NR: Chloramphenicol Microbiota nitroreduction | Chloramphenicol + H+ + NADPH <-> H2O + NADP+ + Nitrosochloramphenicol | cytosol | - | 997894.4.5196.peg | -
CZP_NR: Clonazepam Microbiota nitroreduction | Clonazepam + 3 H+ + 3 NADPH <-> 7-Aminoclonazepam + 2 H2O + 3 NADP+ | cytosol | - | 997894.4.5196.peg | -
DFDCYTDD: Cytidine Deaminase (Gemcitabine) | Gemcitabine + H2O + H+ -> 2,2-Difluorodeoxyuridine + Ammonium | cytosol | - | 997894.4.1796.peg | -
NZP_NR: Nitrazepam Microbiota nitroreduction | 3 H+ + 3 NADPH + Nitrazepam, Benzalin, Neozepam <-> 7-Amino Nitrozepam + 2 H2O + 3 NADP+ | cytosol | - | 997894.4.5196.peg | -